A KEGG organism pathway
Organism: Parvicella tangerina (Prokaryotes > Bacteria > Bacteroidota > Parvicella)
Derived from the reference map by orthology, which does not show that the pathway is active here.
Only part of this genome's gene assignments is listed here.

Reaction sequence 1
1. ADP => dADP. dADP + Thioredoxin disulfide + H2O <=> Thioredoxin + ADP (R02017, EC 1.17.4.1). Catalysed by ribonucleoside-diphosphate reductase alpha chain: nrdA (CRYO30217_03133); ribonucleoside-diphosphate reductase beta chain: nrdB (CRYO30217_03134).
2. dADP <=> dATP. ATP + dADP <=> ADP + dATP (R01137, EC 2.7.4.6). Catalysed by nucleoside-diphosphate kinase: ndk (CRYO30217_00804).
3. New starting compound: GDP => dGDP. dGDP + Thioredoxin disulfide + H2O <=> GDP + Thioredoxin (R02019, EC 1.17.4.1). Catalysed by ribonucleoside-diphosphate reductase alpha chain: nrdA; ribonucleoside-diphosphate reductase beta chain: nrdB.
4. dGDP <=> dGTP. ATP + dGDP <=> ADP + dGTP (R01857, EC 2.7.4.6). Catalysed by nucleoside-diphosphate kinase: ndk.
5. New starting compound: CDP => dCDP. dCDP + Thioredoxin disulfide + H2O <=> Thioredoxin + CDP (R02024, EC 1.17.4.1). Catalysed by ribonucleoside-diphosphate reductase alpha chain: nrdA; ribonucleoside-diphosphate reductase beta chain: nrdB.
6. dCDP <=> dCTP. ATP + dCDP <=> ADP + dCTP (R02326, EC 2.7.4.6). Catalysed by nucleoside-diphosphate kinase: ndk.
7. New starting compound: UDP <=> dUDP. dUDP + Thioredoxin disulfide + H2O <=> Thioredoxin + UDP (R02018, EC 1.17.4.1). Catalysed by ribonucleoside-diphosphate reductase alpha chain: nrdA; ribonucleoside-diphosphate reductase beta chain: nrdB.
8. dUDP <=> dUTP. ATP + dUDP <=> ADP + dUTP (R02331, EC 2.7.4.6). Catalysed by nucleoside-diphosphate kinase: ndk.

Reaction sequence 2
1. IMP => Xanthosine 5'-phosphate. IMP + NAD+ + H2O <=> Xanthosine 5'-phosphate + NADH + H+ (R01130, EC 1.1.1.205). Catalysed by IMP dehydrogenase: guaB (CRYO30217_01184).
2. Xanthosine 5'-phosphate => GMP. ATP + Xanthosine 5'-phosphate + Ammonia <=> AMP + Diphosphate + GMP (R01230, EC 6.3.5.2). Catalysed by GMP synthase (glutamine-hydrolysing): guaA_2 (CRYO30217_01388). Alternatively: ATP + Xanthosine 5'-phosphate + L-Glutamine + H2O <=> AMP + Diphosphate + GMP + L-Glutamate (R01231, EC 6.3.5.2). Catalysed by GMP synthase (glutamine-hydrolysing): guaA_2.
3. GMP <=> GDP. ATP + GMP <=> ADP + GDP (R00332, EC 2.7.4.8). Catalysed by guanylate kinase: gmk (CRYO30217_01234).
4. GDP <=> GTP. ATP + GDP <=> ADP + GTP (R00330, EC 2.7.4.6). Catalysed by nucleoside-diphosphate kinase: ndk.

Reaction sequence 3
1. UMP <=> UDP. ATP + UMP <=> ADP + UDP (R00158, EC 2.7.4.22). Catalysed by uridylate kinase: pyrH (CRYO30217_03189).
2. UDP <=> UTP. ATP + UDP <=> ADP + UTP (R00156, EC 2.7.4.6). Catalysed by nucleoside-diphosphate kinase: ndk.
3. UTP => CTP. ATP + UTP + Ammonia <=> ADP + Orthophosphate + CTP (R00571, EC 6.3.4.2). Catalysed by CTP synthase: pyrG (CRYO30217_01770). Alternatively: ATP + UTP + L-Glutamine + H2O <=> ADP + Orthophosphate + CTP + L-Glutamate (R00573, EC 6.3.4.2). Catalysed by CTP synthase: pyrG.
4. CTP <=> CDP. ATP + CDP <=> ADP + CTP (R00570, EC 2.7.4.6). Catalysed by nucleoside-diphosphate kinase: ndk.

Reaction sequence 4
1. IMP => N6-(1,2-Dicarboxyethyl)-AMP. GTP + IMP + L-Aspartate <=> GDP + Orthophosphate + N6-(1,2-Dicarboxyethyl)-AMP (R01135, EC 6.3.4.4). Catalysed by adenylosuccinate synthase: purA (CRYO30217_01008).
2. N6-(1,2-Dicarboxyethyl)-AMP => AMP. N6-(1,2-Dicarboxyethyl)-AMP <=> Fumarate + AMP (R01083, EC 4.3.2.2). Catalysed by adenylosuccinate lyase: purB (CRYO30217_02720).
3. AMP <=> ADP. ATP + AMP <=> 2 ADP (R00127, EC 2.7.4.3). Catalysed by adenylate kinase: adk (CRYO30217_01680).
4. ADP <=> ATP. ATP + NDP <=> ADP + Nucleoside triphosphate (R00331, EC 2.7.4.6). Catalysed by nucleoside-diphosphate kinase: ndk.

Reaction sequence 5 (genes listed for only part of it)
1. UDP <=> dUDP. Reaction R02018 (nrdA, nrdB), as in step 7 of reaction sequence 1.
2. dUDP <=> dUTP. Reaction R02331 (ndk), as in step 8 of reaction sequence 1.
3. dUTP => dUMP. dUTP + H2O <=> dUMP + Diphosphate (R02100, EC 3.6.1.23). Catalysed by dUTP diphosphatase: dut (CRYO30217_03404).
4. dUMP => dTMP. dUMP + 5,10-Methylenetetrahydrofolate <=> Dihydrofolate + dTMP (R02101, EC 2.1.1.45). Catalysed by thymidylate synthase: thyA2 (CRYO30217_03514).
5. dTMP => dTDP. Reaction R02094.
6. dTDP <=> dTTP. ATP + dTDP <=> ADP + dTTP (R02093, EC 2.7.4.6). Catalysed by nucleoside-diphosphate kinase: ndk.

Reaction sequence 6 (genes listed for only part of it)
1. GMP => Guanosine. GMP + H2O <=> Guanosine + Orthophosphate (R01227, EC 3.1.3.5). Catalysed by 5'-nucleotidase: yfkN (CRYO30217_00396); 5'/3'-nucleotidase: surE (CRYO30217_02340).
2. Guanosine <=> Guanine. Guanosine + Orthophosphate <=> Guanine + alpha-D-Ribose 1-phosphate (R02147, EC 2.4.2.1). Catalysed by purine-nucleoside phosphorylase: punA (CRYO30217_00533).
3. Guanine => Xanthine. Reaction R01676.
4. Xanthine => Urate. Reaction R02103 or R02107.

Further reactions
* IMP => Inosine. IMP + H2O <=> Inosine + Orthophosphate (R01126, EC 3.1.3.5). Catalysed by 5'-nucleotidase: yfkN; 5'/3'-nucleotidase: surE.
* AMP => Adenosine. AMP + H2O <=> Adenosine + Orthophosphate (R00183, EC 3.1.3.5). Catalysed by 5'-nucleotidase: yfkN; 5'/3'-nucleotidase: surE.
* Inosine <=> Hypoxanthine. Inosine + Orthophosphate <=> Hypoxanthine + alpha-D-Ribose 1-phosphate (R01863, EC 2.4.2.1). Catalysed by purine-nucleoside phosphorylase: punA.
* AMP => Adenine. AMP + H2O <=> Adenine + D-Ribose 5-phosphate (R00182, EC 3.2.2.4). Catalysed by AMP nucleosidase: amn (CRYO30217_01094).
* Adenine <=> AMP. AMP + Diphosphate <=> Adenine + 5-Phospho-alpha-D-ribose 1-diphosphate (R00190, EC 2.4.2.7). Catalysed by adenine phosphoribosyltransferase: apt (CRYO30217_00587).
* Adenine => Hypoxanthine. Adenine + H2O <=> Hypoxanthine + Ammonia (R01244, EC 3.5.4.2). Catalysed by adenine deaminase: adeC (CRYO30217_02044).
* Hypoxanthine => IMP. IMP + Diphosphate <=> Hypoxanthine + 5-Phospho-alpha-D-ribose 1-diphosphate (R01132, EC 2.4.2.8). Catalysed by hypoxanthine phosphoribosyltransferase: hpt (CRYO30217_01681).
* dGMP => Deoxyguanosine. dGMP + H2O <=> Deoxyguanosine + Orthophosphate (R01968, EC 3.1.3.5). Catalysed by 5'-nucleotidase: yfkN; 5'/3'-nucleotidase: surE.
* Deoxyguanosine <=> Guanine. Deoxyguanosine + Orthophosphate <=> Guanine + 2-Deoxy-D-ribose 1-phosphate (R01969, EC 2.4.2.1). Catalysed by purine-nucleoside phosphorylase: punA.
* Guanine => GMP. GMP + Diphosphate <=> Guanine + 5-Phospho-alpha-D-ribose 1-diphosphate (R01229, EC 2.4.2.8). Catalysed by hypoxanthine phosphoribosyltransferase: hpt.
* dGMP <=> dGDP. ATP + dGMP <=> ADP + dGDP (R02090, EC 2.7.4.8). Catalysed by guanylate kinase: gmk.
* Uracil => UMP. UMP + Diphosphate <=> Uracil + 5-Phospho-alpha-D-ribose 1-diphosphate (R00966, EC 2.4.2.9). Catalysed by uracil phosphoribosyltransferase: upp (CRYO30217_02247); pyrimidine operon attenuation protein / uracil phosphoribosyltransferase: pyrR_1 (CRYO30217_01351), pyrR_2 (CRYO30217_02182).
* UMP => Uridine. UMP + H2O <=> Uridine + Orthophosphate (R00963, EC 3.1.3.5). Catalysed by 5'-nucleotidase: yfkN; 5'/3'-nucleotidase: surE.
* Uridine <=> Uracil. Uridine + Orthophosphate <=> Uracil + alpha-D-Ribose 1-phosphate (R01876, EC 2.4.2.3). Catalysed by uridine phosphorylase: udp (CRYO30217_00631).
* CMP => Cytidine. CMP + H2O <=> Cytidine + Orthophosphate (R00511, EC 3.1.3.5). Catalysed by 5'-nucleotidase: yfkN; 5'/3'-nucleotidase: surE.
* CMP <=> CDP. ATP + CMP <=> ADP + CDP (R00512, EC 2.7.4.25). Catalysed by CMP/dCMP kinase: cmk (CRYO30217_02349).
* Cytidine => Uridine. Cytidine + H2O <=> Uridine + Ammonia (R01878, EC 3.5.4.5). Catalysed by cytidine deaminase: cdd (CRYO30217_01975).
* dCMP => dUMP. dCMP + H2O <=> dUMP + Ammonia (R01663, EC 3.5.4.12). Catalysed by dCMP deaminase: tadA_1 (CRYO30217_02881).
* dUMP => Deoxyuridine. dUMP + H2O <=> Deoxyuridine + Orthophosphate (R02102, EC 3.1.3.5). Catalysed by 5'-nucleotidase: yfkN; 5'/3'-nucleotidase: surE.
* Deoxyuridine => dUMP. ATP + Deoxyuridine <=> ADP + dUMP (R02099, EC 2.7.1.21). Catalysed by thymidine kinase: tdk (CRYO30217_00733).
* dCMP => Deoxycytidine. dCMP + H2O <=> Deoxycytidine + Orthophosphate (R01664, EC 3.1.3.5). Catalysed by 5'-nucleotidase: yfkN; 5'/3'-nucleotidase: surE.
* Deoxycytidine => dCMP. ATP + Deoxycytidine <=> ADP + dCMP (R01666, EC 2.7.1.74). Catalysed by deoxyadenosine/deoxycytidine kinase: dck (CRYO30217_03072).
* dCMP <=> dCDP. ATP + dCMP <=> ADP + dCDP (R01665, EC 2.7.4.25). Catalysed by CMP/dCMP kinase: cmk.
* Deoxycytidine => Deoxyuridine. Deoxycytidine + H2O <=> Deoxyuridine + Ammonia (R02485, EC 3.5.4.5). Catalysed by cytidine deaminase: cdd.
* dTMP => Thymidine. dTMP + H2O <=> Thymidine + Orthophosphate (R01569, EC 3.1.3.5). Catalysed by 5'-nucleotidase: yfkN; 5'/3'-nucleotidase: surE.
* Thymidine => dTMP. ATP + Thymidine <=> ADP + dTMP (R01567, EC 2.7.1.21). Catalysed by thymidine kinase: tdk.
* dTTP => dTMP. dTTP + H2O <=> dTMP + Diphosphate (R11323, EC 3.6.1.-). Catalysed by nucleoside triphosphate pyrophosphatase: maf (CRYO30217_01429).
* Adenosine <=> Adenine. Adenosine + Orthophosphate <=> Adenine + alpha-D-Ribose 1-phosphate (R01561, EC 2.4.2.1). Catalysed by purine-nucleoside phosphorylase: punA.
* Xanthine => Xanthosine 5'-phosphate. Xanthosine 5'-phosphate + Diphosphate <=> Xanthine + 5-Phospho-alpha-D-ribose 1-diphosphate (R02142, EC 2.4.2.8). Catalysed by hypoxanthine phosphoribosyltransferase: hpt.
* Xanthosine 5'-phosphate => Xanthosine. Xanthosine 5'-phosphate + H2O <=> Xanthosine + Orthophosphate (R02719, EC 3.1.3.5). Catalysed by 5'-nucleotidase: yfkN; 5'/3'-nucleotidase: surE.
* Xanthosine <=> Xanthine. Xanthosine + Orthophosphate <=> Xanthine + alpha-D-Ribose 1-phosphate (R02297, EC 2.4.2.1). Catalysed by purine-nucleoside phosphorylase: punA.
* UTP => UMP. UTP + H2O <=> UMP + Diphosphate (R00662, EC 3.6.1.-). Catalysed by nucleoside triphosphate pyrophosphatase: maf.
* CTP => CMP. CTP + H2O <=> CMP + Diphosphate (R00515, EC 3.6.1.-). Catalysed by nucleoside triphosphate pyrophosphatase: maf.
* XTP => Xanthosine 5'-phosphate. XTP + H2O <=> Xanthosine 5'-phosphate + Diphosphate (R02720, EC 3.6.1.66). Catalysed by XTP/dITP diphosphohydrolase: CRYO30217_02436.
* dIDP <=> dITP. ATP + dIDP <=> ADP + dITP (R03530, EC 2.7.4.6). Catalysed by nucleoside-diphosphate kinase: ndk.
* dITP => 2'-Deoxyinosine 5'-phosphate. dITP + H2O <=> 2'-Deoxyinosine 5'-phosphate + Diphosphate (R03531, EC 3.6.1.66). Catalysed by XTP/dITP diphosphohydrolase: CRYO30217_02436.
* 2'-Deoxyinosine 5'-phosphate => Deoxyinosine. 2'-Deoxyinosine 5'-phosphate + H2O <=> Deoxyinosine + Orthophosphate (R12958, EC 3.1.3.5). Catalysed by 5'-nucleotidase: yfkN; 5'/3'-nucleotidase: surE.
* Deoxyinosine <=> Hypoxanthine. Deoxyinosine + Orthophosphate <=> Hypoxanthine + 2-Deoxy-D-ribose 1-phosphate (R02748, EC 2.4.2.1). Catalysed by purine-nucleoside phosphorylase: punA.
* IDP <=> ITP. ATP + IDP <=> ADP + ITP (R00722, EC 2.7.4.6). Catalysed by nucleoside-diphosphate kinase: ndk.
* dAMP <=> dADP. ATP + dAMP <=> ADP + dADP (R01547, EC 2.7.4.3). Catalysed by adenylate kinase: adk.
* dAMP => Deoxyadenosine. dAMP + H2O <=> Deoxyadenosine + Orthophosphate (R02088, EC 3.1.3.5). Catalysed by 5'-nucleotidase: yfkN; 5'/3'-nucleotidase: surE.
* Deoxyadenosine => dAMP. ATP + Deoxyadenosine <=> ADP + dAMP (R02089, EC 2.7.1.76). Catalysed by deoxyadenosine/deoxycytidine kinase: dck.
* Deoxyadenosine <=> Adenine. Deoxyadenosine + Orthophosphate <=> Adenine + 2-Deoxy-D-ribose 1-phosphate (R02557, EC 2.4.2.1). Catalysed by purine-nucleoside phosphorylase: punA.

This pathway is Nucleotide metabolism - Parvicella tangerina.
KEGG pathway ptan01232
Class: Pathway map

Modules complete in this genome
* Adenine ribonucleotide biosynthesis, IMP => ADP,ATP (M00049)
* Guanine ribonucleotide biosynthesis, IMP => GDP,GTP (M00050)
* Pyrimidine ribonucleotide biosynthesis, UMP => UDP/UTP,CDP/CTP (M00052)
* Deoxyribonucleotide biosynthesis, ADP/GDP/CDP/UDP => dATP/dGTP/dCTP/dUTP (M00053)
